P1_A12 (Mvgnu/glyclact): Glycolysis
Organism: an organism or community that the file does not name
3 reactions and 2 genes.
The model file names no subsystems; reactions are grouped by the subsystem or pathway that their identifiers have in BiGG, VMH, KEGG or MetaCyc, so a group may be only a fragment of its pathway.

1. Dehydrogluconokinase (2DHGLCK), EC 2.7.1.13
   2-Dehydro-D-gluconate + ATP + 2 H+ => 6-Phospho-2-dehydro-D-gluconate + ADP  (cytosol)
   Genes: NNCKHBMJ_01557
   Rhea 10788, 10789; KEGG R02658; MetaNetX MNXR94789

2. Phosphogluconate 2 dehydrogenase (PGLCNDH), EC 1.1.1.43
   6-Phospho-2-dehydro-D-gluconate + NADPH <=> 6-Phospho-D-gluconate + 2 H+ + NADP+  (cytosol)
   Rhea 16817, 16818; KEGG R02034; MetaNetX MNXR102540

3. Gluconate 2 dehydrogenase  periplasm (GAD2ktpp)
   D-Gluconate [periplasm] + Ubiquinone-8 [cytosol] <=> 2-Dehydro-D-gluconate [periplasm] + Ubiquinol-8 [cytosol]
   Genes: NNCKHBMJ_00839